A KEGG organism pathway
Organism: Arabidopsis thaliana (thale cress) (Eukaryotes > Plants > Eudicots > Mustard family) (part 7 of 15)

Reaction sequence 90
Step 2: GDP-4-dehydro-6-deoxy-D-mannose <=> GDP-L-fucose. GDP-L-fucose + NADP+ <=> GDP-4-dehydro-6-deoxy-D-mannose + NADPH + H+ (R05692, EC 1.1.1.271). Catalysed by GDP-L-fucose synthase: GER2 (AT1G17890), GER1 (AT1G73250).

Reaction sequence 91
Step 1: L-Fucose <=> L-Fucose 1-phosphate. ATP + L-Fucose <=> ADP + L-Fucose 1-phosphate (R03161, EC 2.7.1.52). Catalysed by fucokinase / fucose-1-phosphate guanylyltransferase: FKGP (AT1G01220).
Step 2: L-Fucose 1-phosphate <=> GDP-L-fucose. GTP + L-Fucose 1-phosphate <=> Diphosphate + GDP-L-fucose (R01951, EC 2.7.7.30). Catalysed by fucokinase / fucose-1-phosphate guanylyltransferase: FKGP.

Reaction sequence 92 (genes listed for only part of it)
Step 1: trans,trans-Farnesyl diphosphate <=> Presqualene diphosphate. 2 trans,trans-Farnesyl diphosphate <=> Diphosphate + Presqualene diphosphate (R00702, EC 2.5.1.21). Catalysed by farnesyl-diphosphate farnesyltransferase: SQS1 (AT4G34640), SQS2 (AT4G34650).
Step 2: Presqualene diphosphate <=> Squalene. Presqualene diphosphate + NADPH + H+ <=> Diphosphate + Squalene + NADP+ (R02872, EC 2.5.1.21). Catalysed by farnesyl-diphosphate farnesyltransferase: SQS1, SQS2.
Step 3: Squalene <=> (S)-2,3-Epoxysqualene. Squalene + Oxygen + [Reduced NADPH---hemoprotein reductase] <=> (S)-2,3-Epoxysqualene + [Oxidized NADPH---hemoprotein reductase] + H2O (R02874, EC 1.14.14.17). Catalysed by squalene monooxygenase: XF1 (AT1G58440), SQE2 (AT2G22830), SQE3 (AT4G37760), SQP2 (AT5G24140), SQP1 (AT5G24150), SQE6 (AT5G24160).
Step 4: (S)-2,3-Epoxysqualene <=> Lanosterol (R03199, EC 5.4.99.7). Catalysed by lanosterol synthase: LAS1 (AT3G45130).
Step 5: Lanosterol <=> 4,4-Dimethyl-5alpha-cholesta-8,14,24-trien-3beta-ol. Lanosterol + 3 [Reduced NADPH---hemoprotein reductase] + 3 Oxygen <=> 4,4-Dimethyl-5alpha-cholesta-8,14,24-trien-3beta-ol + Formate + 3 [Oxidized NADPH---hemoprotein reductase] + 4 H2O (R05640, EC 1.14.14.154). Catalysed by sterol 14alpha-demethylase: CYP51G1.
Step 6: 4,4-Dimethyl-5alpha-cholesta-8,14,24-trien-3beta-ol <=> 14-Demethyllanosterol. 14-Demethyllanosterol + NADP+ <=> 4,4-Dimethyl-5alpha-cholesta-8,14,24-trien-3beta-ol + NADPH + H+ (R05639, EC 1.3.1.70). Catalysed by Delta14-sterol reductase: FK.
Step 7: 14-Demethyllanosterol <=> 4alpha-Methylzymosterol-4-carboxylate. Reaction R07509. No gene is listed for this step.
Step 8: 4alpha-Methylzymosterol-4-carboxylate <=> 3-Keto-4-methylzymosterol. Reaction R07494. No gene is listed for this step.
Step 9: 3-Keto-4-methylzymosterol <=> 4alpha-Methylzymosterol. Reaction R07495. No gene is listed for this step.
Step 10: 4alpha-Methylzymosterol <=> 4alpha-Carboxy-5alpha-cholesta-8,24-dien-3beta-ol. Reaction R12403. No gene is listed for this step.
Step 11: 4alpha-Carboxy-5alpha-cholesta-8,24-dien-3beta-ol <=> Zymosterone. Reaction R12404. No gene is listed for this step.
Step 12: Zymosterone <=> Zymosterol. Reaction R12405. No gene is listed for this step.
Step 13: Zymosterol <=> 5alpha-Cholest-8-en-3beta-ol. Zymosterol + NADPH + H+ <=> 5alpha-Cholest-8-en-3beta-ol + NADP+ (R07498, EC 1.3.1.72). Catalysed by Delta24-sterol reductase: DWF1.
Step 14: 5alpha-Cholest-8-en-3beta-ol <=> Lathosterol. Lathosterol <=> 5alpha-Cholest-8-en-3beta-ol (R03353, EC 5.3.3.5). Catalysed by cholestenol Delta-isomerase: HYD1.
Step 15: Lathosterol <=> 7-Dehydrocholesterol. Lathosterol + 2 Ferrocytochrome b5 + Oxygen + 2 H+ <=> 7-Dehydrocholesterol + 2 Ferricytochrome b5 + 2 H2O (R07215, EC 1.14.19.20). Catalysed by Delta7-sterol 5-desaturase: STE1, AT3G02590.
Step 16: 7-Dehydrocholesterol <=> Cholesterol. Cholesterol + NAD+ <=> 7-Dehydrocholesterol + NADH + H+ (R01451, EC 1.3.1.21). Catalysed by 7-dehydrocholesterol reductase: DWF5. Alternatively: Cholesterol + NADP+ <=> 7-Dehydrocholesterol + NADPH + H+ (R01456, EC 1.3.1.21). Catalysed by 7-dehydrocholesterol reductase: DWF5.

Reaction sequence 93
Step 1: 1-Phosphatidyl-D-myo-inositol <=> (GlcNAc)1 (Ino-P)1. UDP-N-acetyl-D-glucosamine + 1-Phosphatidyl-D-myo-inositol <=> UDP + G00143 (R05916, EC 2.4.1.198). Catalysed by phosphatidylinositol N-acetylglucosaminyltransferase subunit A: SETH2 (AT3G45100); phosphatidylinositol N-acetylglucosaminyltransferase subunit H: AT4G35530; phosphatidylinositol N-acetylglucosaminyltransferase subunit C: SETH1 (AT2G34980); phosphatidylinositol N-acetylglucosaminyltransferase subunit Q: AT3G57170; phosphatidylinositol N-acetylglucosaminyltransferase subunit P: AT1G61280, AT2G39445; dolichol phosphate-mannose biosynthesis regulatory protein: DPMS2 (AT1G74340).
Step 2: (GlcNAc)1 (Ino-P)1 <=> (GlcN)1 (Ino-P)1. G00143 + H2O <=> G00144 + Acetate (R05917, EC 3.5.1.89). Catalysed by N-acetylglucosaminylphosphatidylinositol deacetylase: AT2G27340, AT3G58130.
Step 3: (GlcN)1 (Ino-P)1 <=> (GlcN)1 (Ino(acyl)-P)1. G00144 + Palmitoyl-CoA <=> G00145 + CoA (R05918, EC 2.3.-.-). Catalysed by glucosaminylphosphatidylinositol acyltransferase: AT4G17910.
Step 4: (GlcN)1 (Ino(acyl)-P)1 <=> (GlcN)1 (Ino(acyl)-P)1 (Man)1. Dolichyl phosphate D-mannose + G00145 <=> Dolichyl phosphate + G00146 (R05919, EC 2.4.1.-). Catalysed by GPI mannosyltransferase 1 subunit M: PNT1 (AT5G22130); GPI mannosyltransferase 1 subunit X: AT5G46850.
Step 5: (GlcN)1 (Ino(acyl)-P)1 (Man)1 <=> (GlcN)1 (Ino(acyl)-P)1 (Man)2. G00146 + Dolichyl phosphate D-mannose <=> G13128 + Dolichyl phosphate (R12350, EC 2.4.1.-). Catalysed by GPI mannosyltransferase 2: AT1G11880.
Step 6: (GlcN)1 (Ino(acyl)-P)1 (Man)2 <=> (GlcN)1 (Ino(acyl)-P)1 (Man)2 (EtN)1 (P)1. G13128 + Phosphatidylethanolamine <=> G00148 + 1,2-Diacyl-sn-glycerol (R12351, EC 2.7.-.-). Catalysed by GPI ethanolamine phosphate transferase 1: AT3G01380.
Step 7: (GlcN)1 (Ino(acyl)-P)1 (Man)2 (EtN)1 (P)1 <=> (GlcN)1 (Ino(acyl)-P)1 (Man)3 (EtN)1 (P)1. Dolichyl phosphate D-mannose + G00148 <=> Dolichyl phosphate + G00149 (R05922, EC 2.4.1.-). Catalysed by GPI mannosyltransferase 3: AT5G14850.
Step 8: (GlcN)1 (Ino(acyl)-P)1 (Man)3 (EtN)1 (P)1 <=> (GlcN)1 (Ino(acyl)-P)1 (Man)3 (EtN)2 (P)2. Phosphatidylethanolamine + G00149 <=> 1,2-Diacyl-sn-glycerol + G13044 (R08107, EC 2.7.-.-). Catalysed by GPI ethanolamine phosphate transferase 2/3 subunit F: AT1G16040; GPI ethanolamine phosphate transferase 3 subunit O: AT5G17250.
Step 9: (GlcN)1 (Ino(acyl)-P)1 (Man)3 (EtN)2 (P)2 <=> (GlcN)1 (Ino(acyl)-P)1 (Man)3 (EtN)3 (P)3. Phosphatidylethanolamine + G13044 <=> 1,2-Diacyl-sn-glycerol + G13152 (R12702, EC 2.7.-.-). Catalysed by GPI ethanolamine phosphate transferase 2/3 subunit F: AT1G16040; ethanolamine phosphate transferase 2 subunit G: AT2G22530.

Reaction sequence 94 (genes listed for only part of it)
Step 1: Malonyl-[acyl-carrier protein] <=> Malonyl-[acp] methyl ester. Reaction R09543. No gene is listed for this step.
Step 2: Malonyl-[acp] methyl ester <=> 3-Ketoglutaryl-[acp] methyl ester. Malonyl-[acp] methyl ester + Malonyl-[acyl-carrier protein] <=> 3-Ketoglutaryl-[acp] methyl ester + CO2 + Acyl-carrier protein (R10115, EC 2.3.1.179). Catalysed by 3-oxoacyl-[acyl-carrier-protein] synthase II: FAB1, AT2G04540, KASI.
Step 3: 3-Ketoglutaryl-[acp] methyl ester <=> 3-Hydroxyglutaryl-[acp] methyl ester. 3-Ketoglutaryl-[acp] methyl ester + NADPH + H+ <=> 3-Hydroxyglutaryl-[acp] methyl ester + NADP+ (R10116, EC 1.1.1.100). Catalysed by 3-oxoacyl-[acyl-carrier protein] reductase: AT1G24360, AT3G03980, AT3G04000, AT4G13180, AT5G18210.
Step 4: 3-Hydroxyglutaryl-[acp] methyl ester <=> Enoylglutaryl-[acp] methyl ester. 3-Hydroxyglutaryl-[acp] methyl ester <=> Enoylglutaryl-[acp] methyl ester + H2O (R10117, EC 4.2.1.59). Catalysed by 3-hydroxyacyl-[acyl-carrier-protein] dehydratase: AT2G22230, AT5G10160.
Step 5: Enoylglutaryl-[acp] methyl ester <=> Glutaryl-[acp] methyl ester. Enoylglutaryl-[acp] methyl ester + NADPH + H+ <=> Glutaryl-[acp] methyl ester + NADP+ (R10118, EC 1.3.1.10). Catalysed by enoyl-[acyl-carrier protein] reductase I: MOD1.
Step 6: Glutaryl-[acp] methyl ester <=> 3-Ketopimeloyl-[acp] methyl ester. Glutaryl-[acp] methyl ester + Malonyl-[acyl-carrier protein] <=> 3-Ketopimeloyl-[acp] methyl ester + CO2 + Acyl-carrier protein (R10119, EC 2.3.1.179). Catalysed by 3-oxoacyl-[acyl-carrier-protein] synthase II: FAB1, AT2G04540, KASI.
Step 7: 3-Ketopimeloyl-[acp] methyl ester <=> 3-Hydroxypimeloyl-[acp] methyl ester. 3-Ketopimeloyl-[acp] methyl ester + NADPH + H+ <=> 3-Hydroxypimeloyl-[acp] methyl ester + NADP+ (R10120, EC 1.1.1.100). Catalysed by 3-oxoacyl-[acyl-carrier protein] reductase: AT1G24360, AT3G03980, AT3G04000, AT4G13180, AT5G18210.
Step 8: 3-Hydroxypimeloyl-[acp] methyl ester <=> Enoylpimeloyl-[acp] methyl ester. 3-Hydroxypimeloyl-[acp] methyl ester <=> Enoylpimeloyl-[acp] methyl ester + H2O (R10121, EC 4.2.1.59). Catalysed by 3-hydroxyacyl-[acyl-carrier-protein] dehydratase: AT2G22230, AT5G10160.
Step 9: Enoylpimeloyl-[acp] methyl ester <=> Pimeloyl-[acyl-carrier protein] methyl ester. Enoylpimeloyl-[acp] methyl ester + NADPH + H+ <=> Pimeloyl-[acyl-carrier protein] methyl ester + NADP+ (R10122, EC 1.3.1.10). Catalysed by enoyl-[acyl-carrier protein] reductase I: MOD1.
Step 10: Pimeloyl-[acyl-carrier protein] methyl ester <=> Pimeloyl-[acyl-carrier protein]. Reaction R09725. No gene is listed for this step.

Reaction sequence 95 (genes listed for only part of it)
Step 1: L-Glutamyl-tRNA(Glu) <=> (S)-4-Amino-5-oxopentanoate. Reaction R04109 (HEMA2, HEMA1, HEMA3), as in step 2 of reaction sequence 19.
Step 2: (S)-4-Amino-5-oxopentanoate <=> 5-Aminolevulinate. Reaction R02272 (GSA2, GSA1), as in step 3 of reaction sequence 19.
Step 3: 5-Aminolevulinate <=> Porphobilinogen. Reaction R00036 (hemb2, HEMB1), as in step 4 of reaction sequence 19.
Step 4: Porphobilinogen <=> Hydroxymethylbilane. Reaction R00084 (HEMC), as in step 5 of reaction sequence 19.
Step 5: Hydroxymethylbilane <=> Uroporphyrinogen III. Reaction R03165 (HEMD), as in step 6 of reaction sequence 19.
Step 6: Uroporphyrinogen III <=> Coproporphyrinogen III. Reaction R03197 (HEME2, HEME1), as in step 7 of reaction sequence 19.
Step 7: Coproporphyrinogen III <=> Coproporphyrin III. Coproporphyrinogen III + 3 Oxygen <=> Coproporphyrin III + 3 Hydrogen peroxide (R04178, EC 1.3.3.15). Catalysed by protoporphyrinogen/coproporphyrinogen III oxidase: PPOX, HEMG2.
Step 8: Coproporphyrin III <=> Fe-coproporphyrin III. Fe-coproporphyrin III + 2 H+ <=> Coproporphyrin III + Fe2+ (R11329, EC 4.99.1.9). Catalysed by protoporphyrin/coproporphyrin ferrochelatase: FC2, FC1.
Step 9: Fe-coproporphyrin III <=> Heme. Reaction R11522. No gene is listed for this step.

Reaction sequence 96 (genes listed for only part of it)
Step 1: UDP-N-acetyl-alpha-D-glucosamine <=> UDP-3-O-(3-hydroxytetradecanoyl)-N-acetylglucosamine. (3R)-3-Hydroxytetradecanoyl-[acyl-carrier protein] + UDP-N-acetyl-alpha-D-glucosamine <=> Acyl-carrier protein + UDP-3-O-(3-hydroxytetradecanoyl)-N-acetylglucosamine (R04567, EC 2.3.1.129). Catalysed by UDP-N-acetylglucosamine acyltransferase: LpxA (AT4G29540).
Step 2: UDP-3-O-(3-hydroxytetradecanoyl)-N-acetylglucosamine <=> UDP-3-O-(3-hydroxytetradecanoyl)-D-glucosamine. UDP-3-O-(3-hydroxytetradecanoyl)-N-acetylglucosamine + H2O <=> UDP-3-O-(3-hydroxytetradecanoyl)-D-glucosamine + Acetate (R04587, EC 3.5.1.108). Catalysed by UDP-3-O-[3-hydroxymyristoyl] N-acetylglucosamine deacetylase: LpxC1 (AT1G24793), LpxC3 (AT1G25054), LpxC4 (AT1G25145), LpxC5 (AT1G25210).
Step 3: UDP-3-O-(3-hydroxytetradecanoyl)-D-glucosamine <=> UDP-2,3-bis(3-hydroxytetradecanoyl)glucosamine. UDP-3-O-(3-hydroxytetradecanoyl)-D-glucosamine + (3R)-3-Hydroxytetradecanoyl-[acyl-carrier protein] <=> UDP-2,3-bis(3-hydroxytetradecanoyl)glucosamine + Acyl-carrier protein (R04550, EC 2.3.1.191). Catalysed by UDP-3-O-[3-hydroxymyristoyl] glucosamine N-acyltransferase: LpxD1 (AT4G05210), LpxD2 (AT4G21220).
Step 4: UDP-2,3-bis(3-hydroxytetradecanoyl)glucosamine <=> Lipid X. Reaction R04549. No gene is listed for this step.
Step 5: UDP-2,3-bis(3-hydroxytetradecanoyl)glucosamine + Lipid X <=> Lipid A disaccharide. UDP-2,3-bis(3-hydroxytetradecanoyl)glucosamine + Lipid X <=> UDP + Lipid A disaccharide (R04606, EC 2.4.1.182). Catalysed by lipid-A-disaccharide synthase: LpxB (AT2G04560).
Step 6: Lipid A disaccharide <=> 2,3,2'3'-Tetrakis(3-hydroxytetradecanoyl)-D-glucosaminyl-1,6-beta-D-glucosamine 1,4'-bisphosphate. ATP + Lipid A disaccharide <=> ADP + 2,3,2'3'-Tetrakis(3-hydroxytetradecanoyl)-D-glucosaminyl-1,6-beta-D-glucosamine 1,4'-bisphosphate (R04657, EC 2.7.1.130). Catalysed by tetraacyldisaccharide 4'-kinase: LpxK (AT3G20480).
Step 7: 2,3,2'3'-Tetrakis(3-hydroxytetradecanoyl)-D-glucosaminyl-1,6-beta-D-glucosamine 1,4'-bisphosphate <=> 3-Deoxy-D-manno-octulosonyl-lipid IV(A). 2,3,2'3'-Tetrakis(3-hydroxytetradecanoyl)-D-glucosaminyl-1,6-beta-D-glucosamine 1,4'-bisphosphate + CMP-3-deoxy-D-manno-octulosonate <=> 3-Deoxy-D-manno-octulosonyl-lipid IV(A) + CMP (R04658, EC 2.4.99.12). Catalysed by 3-deoxy-D-manno-octulosonic-acid transferase: KDTA (AT5G03770).
Step 8: 3-Deoxy-D-manno-octulosonyl-lipid IV(A) <=> KDO2-lipid IVA. 3-Deoxy-D-manno-octulosonyl-lipid IV(A) + CMP-3-deoxy-D-manno-octulosonate <=> KDO2-lipid IVA + CMP (R05074, EC 2.4.99.13). Catalysed by 3-deoxy-D-manno-octulosonic-acid transferase: KDTA.
Step 9: KDO2-lipid IVA <=> Lauroyl-KDO2-lipid IV(A). Reaction R05146. No gene is listed for this step.
Step 10: Lauroyl-KDO2-lipid IV(A) <=> KDO2-lipid A. Reaction R05075. No gene is listed for this step.

Reaction sequence 97 (genes listed for only part of it)
Step 1: L-Glutamyl-tRNA(Glu) <=> (S)-4-Amino-5-oxopentanoate. Reaction R04109 (HEMA2, HEMA1, HEMA3), as in step 2 of reaction sequence 19.
Step 2: (S)-4-Amino-5-oxopentanoate <=> 5-Aminolevulinate. Reaction R02272 (GSA2, GSA1), as in step 3 of reaction sequence 19.
Step 3: 5-Aminolevulinate <=> Porphobilinogen. Reaction R00036 (hemb2, HEMB1), as in step 4 of reaction sequence 19.
Step 4: Porphobilinogen <=> Hydroxymethylbilane. Reaction R00084 (HEMC), as in step 5 of reaction sequence 19.
Step 5: Hydroxymethylbilane <=> Uroporphyrinogen III. Reaction R03165 (HEMD), as in step 6 of reaction sequence 19.
Step 6: Uroporphyrinogen III <=> Precorrin 2. 2 S-Adenosyl-L-methionine + Uroporphyrinogen III <=> 2 S-Adenosyl-L-homocysteine + Precorrin 2 (R03194, EC 2.1.1.107). Catalysed by uroporphyrin-III C-methyltransferase: UPM1 (AT5G40850).
Step 7: Precorrin 2 <=> Sirohydrochlorin. Reaction R03947. No gene is listed for this step.
Step 8: Sirohydrochlorin <=> Siroheme. Siroheme + 2 H+ <=> Fe2+ + Sirohydrochlorin (R02864, EC 4.99.1.4). Catalysed by sirohydrochlorin ferrochelatase: SIRB (AT1G50170).

Reaction sequence 98 (genes listed for only part of it)
Step 1: AMP <=> IMP. AMP + H2O <=> IMP + Ammonia (R00181, EC 3.5.4.6). Catalysed by AMP deaminase: FAC1 (AT2G38280).
Step 2: IMP <=> Inosine. IMP + H2O <=> Inosine + Orthophosphate (R01126, EC 3.1.3.5). Catalysed by 5'/3'-nucleotidase: AT1G72880, AT4G14930.
Step 3: From the substrate of step 1: AMP <=> Adenosine. AMP + H2O <=> Adenosine + Orthophosphate (R00183, EC 3.1.3.5). Catalysed by 5'/3'-nucleotidase: AT1G72880, AT4G14930.
Step 4: Adenosine <=> Inosine. Reaction R01560. No gene is listed for this step.
Step 5: Inosine <=> Hypoxanthine. Reaction R01863. No gene is listed for this step.
Step 6: Hypoxanthine <=> Xanthine. Hypoxanthine + NAD+ + H2O <=> Xanthine + NADH + H+ (R01768, EC 1.17.1.4). Catalysed by xanthine dehydrogenase/oxidase: XDH1 (AT4G34890), XDH2 (AT4G34900). Alternatively: Hypoxanthine + Oxygen + H2O <=> Xanthine + Hydrogen peroxide (R01769, EC 1.17.3.2). Catalysed by xanthine dehydrogenase/oxidase: XDH1, XDH2.
Step 7: Xanthine <=> Urate. Xanthine + NAD+ + H2O <=> Urate + NADH + H+ (R02103, EC 1.17.1.4). Catalysed by xanthine dehydrogenase/oxidase: XDH1, XDH2. Alternatively: Xanthine + H2O + Oxygen <=> Urate + Hydrogen peroxide (R02107, EC 1.17.3.2). Catalysed by xanthine dehydrogenase/oxidase: XDH1, XDH2.

Reaction sequence 99 (genes listed for only part of it)
Step 1: 4-Hydroxybenzoate + all-trans-Polyprenyl diphosphate <=> 4-Hydroxy-3-polyprenylbenzoate. all-trans-Polyprenyl diphosphate + 4-Hydroxybenzoate <=> 4-Hydroxy-3-polyprenylbenzoate + Diphosphate (R05000, EC 2.5.1.39). Catalysed by 4-hydroxybenzoate polyprenyltransferase: PPT1 (AT4G23660).
Step 2: 4-Hydroxy-3-polyprenylbenzoate <=> 3,4-Dihydroxy-5-polyprenylbenzoate. 4-Hydroxy-3-polyprenylbenzoate + 2 Reduced [2Fe-2S] ferredoxin + Oxygen + 2 H+ <=> 3,4-Dihydroxy-5-polyprenylbenzoate + 2 Oxidized [2Fe-2S] ferredoxin + H2O (R08770, EC 1.14.15.45). Catalysed by 4-hydroxy-3-polyprenylbenzoate 5-hydroxylase / 2-methoxy-6-polyprenylphenol 4-hydroxylase: AT3G24200.
Step 3: 3,4-Dihydroxy-5-polyprenylbenzoate <=> 3-Methoxy-4-hydroxy-5-polyprenylbenzoate. 3,4-Dihydroxy-5-polyprenylbenzoate + S-Adenosyl-L-methionine <=> 3-Methoxy-4-hydroxy-5-polyprenylbenzoate + S-Adenosyl-L-homocysteine (R08771, EC 2.1.1.114). Catalysed by polyprenyldihydroxybenzoate methyltransferase / 3-demethylubiquinol 3-O-methyltransferase: COQ3 (AT2G30920).
Step 4: 3-Methoxy-4-hydroxy-5-polyprenylbenzoate <=> 2-Polyprenyl-6-methoxyphenol. 3-Methoxy-4-hydroxy-5-polyprenylbenzoate <=> 2-Polyprenyl-6-methoxyphenol + CO2 (R08772, EC 4.1.1.130). Catalysed by 4-hydroxy-3-methoxy-5-polyprenylbenzoate decarboxylase: AT2G03690.
Step 5: 2-Polyprenyl-6-methoxyphenol <=> 2-Methoxy-6-all-trans-polyprenyl-1,4-benzoquinol. 2-Polyprenyl-6-methoxyphenol + 2 Reduced [2Fe-2S] ferredoxin + Oxygen + 2 H+ <=> 2-Methoxy-6-all-trans-polyprenyl-1,4-benzoquinol + 2 Oxidized [2Fe-2S] ferredoxin + H2O (R13426, EC 1.14.15.46). Catalysed by 4-hydroxy-3-polyprenylbenzoate 5-hydroxylase / 2-methoxy-6-polyprenylphenol 4-hydroxylase: AT3G24200.
Step 6: 2-Methoxy-6-all-trans-polyprenyl-1,4-benzoquinol <=> 5-Methoxy-2-methyl-3-(all-trans-polyprenyl)benzene-1,4-diol. S-Adenosyl-L-methionine + 2-Methoxy-6-all-trans-polyprenyl-1,4-benzoquinol <=> S-Adenosyl-L-homocysteine + 5-Methoxy-2-methyl-3-(all-trans-polyprenyl)benzene-1,4-diol (R09737, EC 2.1.1.201). Catalysed by 2-methoxy-6-polyprenyl-1,4-benzoquinol methylase: AT5G57300.
Step 7: 5-Methoxy-2-methyl-3-(all-trans-polyprenyl)benzene-1,4-diol => 2-Polyprenyl-3-methyl-6-methoxy-1,4-benzoquinone. Reaction R13456. No gene is listed for this step.
Step 8: 2-Polyprenyl-3-methyl-6-methoxy-1,4-benzoquinone <=> 2-Polyprenyl-3-methyl-5-hydroxy-6-methoxy-1,4-benzoquinone. Reaction R13408. No gene is listed for this step.
Step 9: 2-Polyprenyl-3-methyl-5-hydroxy-6-methoxy-1,4-benzoquinone <=> Ubiquinone. 2-Polyprenyl-3-methyl-5-hydroxy-6-methoxy-1,4-benzoquinone + S-Adenosyl-L-methionine <=> Ubiquinone + S-Adenosyl-L-homocysteine (R08781, EC 2.1.1.64). Catalysed by polyprenyldihydroxybenzoate methyltransferase / 3-demethylubiquinol 3-O-methyltransferase: COQ3.

Reaction sequence 100 (genes listed for only part of it)
Step 1: Campesterol <=> 22alpha-Hydroxy-campesterol. Campesterol + Oxygen + [Reduced NADPH---hemoprotein reductase] <=> 22alpha-Hydroxy-campesterol + [Oxidized NADPH---hemoprotein reductase] + H2O (R07445, EC 1.14.14.178). Catalysed by steroid 22S-hydroxylase: DWF4 (AT3G50660); steroid 22S-hydroxylase: CYP724A1 (AT5G14400).
Step 2: 22alpha-Hydroxy-campesterol <=> (22S)-22-Hydroxycampest-4-en-3-one. 22alpha-Hydroxy-campesterol + [Reduced NADPH---hemoprotein reductase] + Oxygen <=> (22S)-22-Hydroxycampest-4-en-3-one + [Oxidized NADPH---hemoprotein reductase] + 2 H2O (R07446, EC 1.14.19.79). Catalysed by 3beta,22alpha-dihydroxysteroid 3-dehydrogenase: CPD (AT5G05690).
Step 3: (22S)-22-Hydroxycampest-4-en-3-one <=> 22alpha-Hydroxy-5alpha-campestan-3-one. (22S)-22-Hydroxycampest-4-en-3-one + NADPH + H+ <=> 22alpha-Hydroxy-5alpha-campestan-3-one + NADP+ (R07447, EC 1.3.1.22). Catalysed by steroid 5-alpha-reductase: DET2 (AT2G38050).
Step 4: 22alpha-Hydroxy-5alpha-campestan-3-one <=> 3-Dehydro-6-deoxoteasterone. 22alpha-Hydroxy-5alpha-campestan-3-one + [Reduced NADPH---hemoprotein reductase] + Oxygen <=> 3-Dehydro-6-deoxoteasterone + [Oxidized NADPH---hemoprotein reductase] + H2O (R07791, EC 1.14.14.147). Catalysed by 3-epi-6-deoxocathasterone 23-monooxygenase: ROT3 (AT4G36380); 3-epi-6-deoxocathasterone 23-monooxygenase: CYP90D1 (AT3G13730).
Step 5: 3-Dehydro-6-deoxoteasterone <=> 6-Deoxotyphasterol. Reaction R07473. No gene is listed for this step.
Step 6: 6-Deoxotyphasterol <=> 6-Deoxocastasterone. Reaction R07474. No gene is listed for this step.
Step 7: 6-Deoxocastasterone <=> 6alpha-Hydroxycastasterone. 6-Deoxocastasterone + Oxygen + [Reduced NADPH---hemoprotein reductase] <=> 6alpha-Hydroxycastasterone + H2O + [Oxidized NADPH---hemoprotein reductase] (R07450, EC 1.14.14.179). Catalysed by brassinosteroid 6-oxygenase: BR6OX1 (AT5G38970); brassinosteroid 6-oxygenase / brassinolide synthase: BR6OX2 (AT3G30180).
Step 8: 6alpha-Hydroxycastasterone <=> Castasterone. 6alpha-Hydroxycastasterone + Oxygen + [Reduced NADPH---hemoprotein reductase] <=> Castasterone + 2 H2O + [Oxidized NADPH---hemoprotein reductase] (R07451, EC 1.14.14.179). Catalysed by brassinosteroid 6-oxygenase: BR6OX1; brassinosteroid 6-oxygenase / brassinolide synthase: BR6OX2.

Reaction sequence 101
Step 1: Propanoyl-CoA <=> Propenoyl-CoA. Propanoyl-CoA + Oxygen <=> Propenoyl-CoA + Hydrogen peroxide (R12356, EC 1.3.3.6). Catalysed by acyl-CoA oxidase: ACX3, ACX6, ACX5, AT3G06690, ACX4, ACX1, ACX2.
Step 2: Propenoyl-CoA <=> 3-Hydroxypropionyl-CoA. 3-Hydroxypropionyl-CoA <=> Propenoyl-CoA + H2O (R03045, EC 4.2.1.17). Catalysed by enoyl-CoA hydratase: ECHIA.
Step 3: 3-Hydroxypropionyl-CoA <=> 3-Hydroxypropanoate. 3-Hydroxypropanoate + CoA <=> 3-Hydroxypropionyl-CoA + H2O (R03158, EC 3.1.2.4). Catalysed by 3-hydroxyisobutyryl-CoA hydrolase: AT1G06550, AT2G30650, AT2G30660, AT3G24360, AT3G60510, AT4G13360, AT4G31810, CHY1 (AT5G65940).
Step 4: 3-Hydroxypropanoate <=> 3-Oxopropanoate. 3-Hydroxypropanoate + NAD+ <=> 3-Oxopropanoate + NADH + H+ (R01608, EC 1.1.1.59). Catalysed by 3-hydroxyisobutyrate/3-hydroxypropionate dehydrogenase: AT4G20930.
Step 5: 3-Oxopropanoate <=> Acetyl-CoA. 3-Oxopropanoate + CoA + NAD+ <=> Acetyl-CoA + CO2 + NADH + H+ (R00705, EC 1.2.1.18, 1.2.1.27). Catalysed by malonate-semialdehyde dehydrogenase (acetylating) / methylmalonate-semialdehyde dehydrogenase: ALDH6B2 (AT2G14170). Alternatively: 3-Oxopropanoate + CoA + NADP+ <=> Acetyl-CoA + CO2 + NADPH + H+ (R00706, EC 1.2.1.18). Catalysed by malonate-semialdehyde dehydrogenase (acetylating) / methylmalonate-semialdehyde dehydrogenase: ALDH6B2.

Reaction sequence 102 (genes listed for only part of it)
Step 1: Xanthine <=> Urate. Reaction R02103 (XDH1, XDH2), as in step 7 of reaction sequence 98. Alternatively: Reaction R02107 (XDH1, XDH2), as in step 7 of reaction sequence 98.
Step 2: Urate <=> 5-Hydroxyisourate. Urate + Oxygen + H2O <=> 5-Hydroxyisourate + Hydrogen peroxide (R02106, EC 1.7.3.3). Catalysed by urate oxidase: AT2G26230.
Step 3: 5-Hydroxyisourate <=> 5-Hydroxy-2-oxo-4-ureido-2,5-dihydro-1H-imidazole-5-carboxylate. 5-Hydroxyisourate + H2O <=> 5-Hydroxy-2-oxo-4-ureido-2,5-dihydro-1H-imidazole-5-carboxylate (R06601, EC 3.5.2.17). Catalysed by 5-hydroxyisourate hydrolase / 2-oxo-4-hydroxy-4-carboxy-5-ureidoimidazoline decarboxylase: TTL (AT5G58220).
Step 4: 5-Hydroxy-2-oxo-4-ureido-2,5-dihydro-1H-imidazole-5-carboxylate <=> (S)-Allantoin. 5-Hydroxy-2-oxo-4-ureido-2,5-dihydro-1H-imidazole-5-carboxylate <=> (S)-Allantoin + CO2 (R06604, EC 4.1.1.97). Catalysed by 5-hydroxyisourate hydrolase / 2-oxo-4-hydroxy-4-carboxy-5-ureidoimidazoline decarboxylase: TTL.
Step 5: (S)-Allantoin <=> Allantoate. (S)-Allantoin + H2O <=> Allantoate (R02425, EC 3.5.2.5). Catalysed by allantoinase: ALN (AT4G04955).
Step 6: Allantoate <=> Urea. Reaction R02422. No gene is listed for this step.

Reaction sequence 103 (genes listed for only part of it)
Step 1: Ammonia <=> L-Glutamine. ATP + L-Glutamate + Ammonia <=> ADP + Orthophosphate + L-Glutamine (R00253, EC 6.3.1.2). Catalysed by glutamine synthetase: GLN1;5 (AT1G48470), GSR2 (AT1G66200), GLN1.3 (AT3G17820), GLN1;4 (AT5G16570), GS2 (AT5G35630), GSR_1 (AT5G37600).
Step 2: L-Glutamine <=> Carbamoyl phosphate. 2 ATP + L-Glutamine + HCO3- + H2O <=> 2 ADP + Orthophosphate + L-Glutamate + Carbamoyl phosphate (R00575, EC 6.3.5.5). Catalysed by carbamoyl-phosphate synthase large subunit: CARB (AT1G29900); carbamoyl-phosphate synthase small subunit: CARA (AT3G27740).
Step 3: Carbamoyl phosphate <=> L-Citrulline. Reaction R01398 (OTC), as in step 1 of reaction sequence 79.
Step 4: L-Citrulline <=> N-(L-Arginino)succinate. Reaction R01954 (AT4G24830), as in step 2 of reaction sequence 79.
Step 5: N-(L-Arginino)succinate <=> L-Arginine. Reaction R01086 (AT5G10920), as in step 3 of reaction sequence 79.
Step 6: L-Arginine <=> CO2 + Ammonia. Reaction R13308. No gene is listed for this step.

Reaction sequence 104 (genes listed for only part of it)
Step 1: D-Glucose 1-phosphate <=> UDP-glucose. Reaction R00289 (UGP1, UGP2, USP, UGP3), as in step 1 of reaction sequence 48.
Step 2: UDP-glucose <=> UDP-glucuronate. Reaction R00286 (UGD1, AT3G01010, UGD2, UGD3, UDG4), as in step 1 of reaction sequence 80.
Step 3: UDP-glucuronate <=> beta-D-Glucuronoside. Reaction R01383. No gene is listed for this step.
Step 4: beta-D-Glucuronoside <=> D-Glucuronate. Reaction R01478. No gene is listed for this step.
Step 5: D-Glucuronate <=> L-Gulonate. L-Gulonate + NADP+ <=> D-Glucuronate + NADPH + H+ (R01481, EC 1.1.1.2). Catalysed by alcohol dehydrogenase (NADP+): AKR4C10 (AT2G37790), AT5G01670.
Step 6: L-Gulonate <=> L-Gulono-1,4-lactone. Reaction R02933. No gene is listed for this step.
Step 7: L-Gulono-1,4-lactone => Ascorbate. L-Gulono-1,4-lactone + Oxygen <=> L-xylo-Hexulonolactone + Hydrogen peroxide (R03184, EC 1.1.3.8). Catalysed by L-gulonolactone oxidase: GulLO1 (AT1G32300), GulLO5 (AT2G46740), GulLO2 (AT2G46750), GulLO6 (AT2G46760), GulLO3 (AT5G11540), GulLO7 (AT5G56470), GulLO4 (AT5G56490). Then: Ascorbate <=> L-xylo-Hexulonolactone (R00647). Non-enzymatic. Alternatively: L-Gulono-1,4-lactone + Oxygen <=> Ascorbate + Hydrogen peroxide (R10053, EC 1.1.3.8). Catalysed by L-gulonolactone oxidase: GulLO1, GulLO5, GulLO2, GulLO6, GulLO3, GulLO7, GulLO4.

Reaction sequence 105
Step 1: L-Valine <=> 3-Methyl-2-oxobutanoic acid. Reaction R01214 (BCAT-1, BCAT-2, BCAT7, AT1G50110, BCAT3, ATBCAT-5), as in step 5 of reaction sequence 12.

Name of this pathway: Metabolic pathways - Arabidopsis thaliana (thale cress)
KEGG pathway ath01100
